Lactobacillus rhamnosus strain Lrh14 (Tjmoutinho/Lactobacillus): Naphthalene degradation
Organism: Lacticaseibacillus rhamnosus
7 reactions and 3 genes.
The model file names no subsystems; reactions are grouped by the subsystem or pathway that their identifiers have in BiGG, VMH, KEGG or MetaCyc, so a group may be only a fragment of its pathway.

reaction | equation | compartment | EC | gene rule | PMID
rxn04723_c: rxn04723 | H2O + NAD + 3-Methylsalicylaldehyde <-> NADH + 2 H+ + 3-Methylsalicylate | cytosol | 1.2.1.- | 47715_._167_._peg_._563 | -
rxn04736_c: (2-naphthyl)methanol:NAD+ oxidoreductase | NAD + (2-Naphthyl)methanol <-> NADH + H+ + 2-Naphthaldehyde | cytosol | 1.1.1.1 | 47715_._167_._peg_._2671 or 47715_._167_._peg_._791 | -
rxn04737_c: rxn04737 | H2O + NAD + 2-Naphthaldehyde <-> NADH + 2 H+ + 2-Naphthoic acid | cytosol | 1.2.1.- | 47715_._167_._peg_._563 | -
rxn02107_c: salicylaldehyde:NAD+ oxidoreductase | H2O + NAD + Salicylaldehyde <-> NADH + 2 H+ + SALC | cytosol | 1.2.1.-, 1.2.1.65 | 47715_._167_._peg_._563 | -
rxn04726_c: 1-hydroxymethylnaphthalene:NAD+ oxidoreductase | NAD + 1-Naphthalenemethanol <-> NADH + H+ + 1-Naphthaldehyde | cytosol | 1.1.1.1 | 47715_._167_._peg_._2671 or 47715_._167_._peg_._791 | -
rxn04727_c: rxn04727 | H2O + NAD + 1-Naphthaldehyde <-> NADH + 2 H+ + 1-Naphthoic acid | cytosol | 1.2.1.- | 47715_._167_._peg_._563 | -
rxn04744_c: rxn04744 | H2O + NAD + 4-Hydroxymethylsalicylaldehyde <-> NADH + 2 H+ + 4-Hydroxymethylsalicylate | cytosol | 1.2.1.- | 47715_._167_._peg_._563 | -